Results_151012_ethanol_0.25_iMM904_NADcorrected_1127_FTHFLm_YPEtoh_g_m_n_c (tlawrence3/Tasmanian-Devil): Reactions with no subsystem
Organism: Saccharomyces cerevisiae S288C
23 reactions and 29 genes.

reaction | equation | compartment | EC | gene rule | PMID
R_ACACT1 | 2 Acetyl_CoA → Acetoacetyl_CoA + Coenzyme_A | cytosol | - | ERG10 | -
R_biomass_published | 1.1348 1 3 beta D Glucan [cytosol] + 0.4588 L_Alanine [cytosol] + 1.3076 AMP [cytosol] + 0.1607 L_Arginine [cytosol] + 0.1017 L_Asparagine [cytosol] + 0.2975 L_Aspartate [cytosol] + 1e-06 cAMP [cytosol] + 1e-06 Chitin monomer [cytosol] + 0.0471 CMP [cytosol] + 1e-06 Coenzyme_A [cytosol] + 0.0066 L_Cysteine [cytosol] + 0.0036 dTMP [cytosol] + 0.0007 Ergosterol [cytosol] + 1e-06 FAD [cytosol] + 0.1054 L_Glutamine [cytosol] + 0.3018 L_Glutamate [cytosol] + 0.2904 Glycine [cytosol] + 0.5185 Glycogen [cytosol] + 0.0484 GMP [cytosol] + 1e-06 Reduced_glutathione [cytosol] + 0.0663 L_Histidine [cytosol] + 0.1927 L_Isoleucine [cytosol] + 0.2964 L_Leucine [cytosol] + 0.2862 L_Lysine [cytosol] + 0.8079 Mannan [cytosol] + 0.0507 L_Methionine [cytosol] + 1e-06 NAD+ [cytosol] + 0.1339 L_Phenylalanine [cytosol] + 1e-06 Protoheme [mitochondrion] + 0.1647 L_Proline [cytosol] + 1e-06 Ubiquinone_6 [mitochondrion] + 0.00099 Riboflavin [cytosol] + 0.1854 L_Serine [cytosol] + 1e-06 5 6 7 8 Tetrahydrofolate [cytosol] + 1e-06 Thiamin_triphosphate [cytosol] + 0.1914 L_Threonine [cytosol] + 0.0234 Trehalose [cytosol] + 0.0284 L_Tryptophan [cytosol] + 0.102 L_Tyrosine [cytosol] + 0.0599 UMP [cytosol] + 0.2646 L_Valine [cytosol] + 0.0015 zymosterol [cytosol] → | several | - | - | -
R_ACCOACr | Acetyl_CoA + Bicarbonate ⇌ Malonyl_CoA | cytosol | - | ACC1 | -
R_ALCD2if | Ethanol → Acetaldehyde | cytosol | - | ADH2 | -
R_ALLTNr | Allantoin ⇌ Allantoate | cytosol | - | DAL1 | -
R_AP4AHr | P1 P4 Bis 5 adenosyl tetraphosphate ⇌ 2 AMP | cytosol | - | HNT2 | -
R_DCMPDA | CMP ⇌ UMP | cytosol | - | DCD1 | -
R_CTPS1 | UMP → CMP | cytosol | - | URA7 or URA8 | -
R_DCTPD | CMP → UMP | cytosol | - | DCD1 | -
R_DHFRi | 7 8 Dihydrofolate → 5 6 7 8 Tetrahydrofolate | cytosol | - | DFR1 | -
R_G5SADr | L Glutamate 5 semialdehyde ⇌ 1 Pyrroline 5 carboxylate | cytosol | - | - | -
R_GLUDyi | 2_Oxoglutarate → L_Glutamate | cytosol | - | GDH1 or GDH3 | -
R_GTHO | Oxidized_glutathione → 2 Reduced_glutathione | cytosol | - | (GLR1 and GRX2) or (GLR1 and GRX1) or (GLR1 and GRX3) or (GLR1 and GRX4) | -
R_HSDyi | L Aspartate 4 semialdehyde → L_Homoserine | cytosol | - | HOM6 | -
R_NNAT | AMP + Nicotinate D ribonucleotide → Deamino_NAD | cytosol | - | NMA1 or NMA2 | -
R_OCBTi | Carbamoyl_phosphate + Ornithine → L_Citrulline | cytosol | - | ARG3 | -
R_PDHcm | Dihydrolipoamide → Lipoamide | mitochondrion | - | KGD1 and KGD2 and LPD1 | -
R_PRMICIi | 1 5 Phosphoribosyl 5 5 phosphoribosylamino methylideneaminoimidazole 4 carboxamide → 5 5 phospho 1 deoxyribulos 1 ylamino methylideneamino 1 5 phosphoribosyl imidazole 4 carboxamide | cytosol | - | HIS6 | -
R_PSCVTi | Phosphoenolpyruvate + Shikimate 5 phosphate → 5 O 1 Carboxyvinyl 3 phosphoshikimate | cytosol | - | ARO1 | -
R_SHK3D | 3_Dehydroshikimate → Shikimate | cytosol | - | ARO1 | -
Hydrogen peroxide reductase  thioredoxin   peroxisomal | Reduced_thioredoxin ⇌ Oxidized_thioredoxin | peroxisome | 1.11.1.15, 1.11.1.16 | (AHP1 and TRX1) or (AHP1 and TRX2) | -
R_TMPKr | Thiamin_monophosphate ⇌ Thiamine_diphosphate | cytosol | - | - | -
R_UGLYCHr | Ureidoglycolate ⇌ CO2 + Glyoxylate | cytosol | - | DAL3 | -

Genes: ERG10, ACC1, ADH2, DAL1, HNT2, URA7, URA8, DCD1, DFR1, GDH1, GDH3, GLR1, GRX2, GRX1, GRX3, GRX4, HOM6, NMA1, NMA2, ARG3, KGD1, KGD2, LPD1, HIS6, ARO1, AHP1, TRX1, TRX2, DAL3